A KEGG organism pathway
Organism: Candidatus Karelsulcia muelleri ML (Prokaryotes > Bacteria > Bacteroidota > Karelsulcia)
Derived from the reference map by orthology, which does not show that the pathway is active here.
Only part of this genome's gene assignments is listed here.

Reactions:
* L-Leucine <=> 4-Methyl-2-oxopentanoate. L-Leucine + 2-Oxoglutarate <=> 4-Methyl-2-oxopentanoate + L-Glutamate (R01090, EC 2.6.1.42). Catalysed by branched-chain amino acid aminotransferase: ilvE (SMML_v1c00580).
* Enzyme N6-(dihydrolipoyl)lysine => Enzyme N6-(lipoyl)lysine. Enzyme N6-(dihydrolipoyl)lysine + NAD+ <=> Enzyme N6-(lipoyl)lysine + NADH + H+ (R07618, EC 1.8.1.4). Catalysed by dihydrolipoyl dehydrogenase: lpdA (SMML_v1c00630).
* L-Valine <=> 3-Methyl-2-oxobutanoic acid. L-Valine + 2-Oxoglutarate <=> 3-Methyl-2-oxobutanoic acid + L-Glutamate (R01214, EC 2.6.1.42). Catalysed by branched-chain amino acid aminotransferase: ilvE.
* L-Isoleucine <=> (S)-3-Methyl-2-oxopentanoic acid. L-Isoleucine + 2-Oxoglutarate <=> (S)-3-Methyl-2-oxopentanoic acid + L-Glutamate (R02199, EC 2.6.1.42). Catalysed by branched-chain amino acid aminotransferase: ilvE.

Name of this pathway: Valine, leucine and isoleucine degradation - Candidatus Karelsulcia muelleri ML
KEGG pathway smum00280
Class: Metabolism > Amino acid metabolism
